One subsystem of Gut microbiome atlas model msp_0706, a genome-scale metabolic model of Dorea sp. Marseille-P4003 (metagenomic species pangenome msp_0706): 9 reactions.
The model file names no subsystems; reactions are grouped by the subsystem or pathway that their identifiers have in BiGG, VMH, KEGG or MetaCyc, so a group may be only a fragment of its pathway.

1. 6,7-Dimethyl-8-(1-D-ribityl)lumazine:6,7-dimethyl-8-(1-D-ribityl), EC 2.5.1.9
   2 6-7-Dimethyl-8--1-D-ribityllumazine => Riboflavin + 4--1-D-Ribitylamino-5-aminouracil  (cytosol)

2. ATP:riboflavin 5'-phosphotransferase, EC 2.7.1.26
   ATP + Riboflavin => ADP + FMN  (cytosol)

3. ATP:FMN adenylyltransferase, EC 2.7.7.2
   ATP + FMN => PPi + FAD  (cytosol)

4. Riboflavin-5-phosphate phosphohydrolase (acid optimum), EC 3.1.3.2
   H2O + FMN => Phosphate + H+ + Riboflavin  (cytosol)

5. GTP 7,8-8,9-dihydrolase (pyrophosphate-forming), EC 3.5.4.25
   3 H2O + GTP => PPi + Formate + H+ + 2,5-Diamino-6-(5'-phosphoribosylamino)-4-pyrimidineone  (cytosol)

6. 2,5-Diamino-6-hydroxy-4-(5-phosphoribosylamino)-pyrimidine, EC 3.5.4.26
   H2O + H+ + 2,5-Diamino-6-(5'-phosphoribosylamino)-4-pyrimidineone => NH3 + 5-Amino-6--5-phosphoribosylaminouracil  (cytosol)

7. 5-amino-6-(5-phosphoribitylamino)uracil:NADP+ 1'-oxidoreductase, EC 1.1.1.193
   NADPH + H+ + 5-Amino-6--5-phosphoribosylaminouracil => NADP + 5-Amino-6--5-phosphoribitylaminouracil  (cytosol)

8. pyrimidine phosphatase, EC 3.1.3.-
   H2O + 5-Amino-6--5-phosphoribitylaminouracil => Phosphate + H+ + 4--1-D-Ribitylamino-5-aminouracil  (cytosol)

9. 3,4-Dihydroxy-2-butanone 4-phosphate synthase, EC 4.1.99.12
   D-Ribulose5-phosphate => Formate + H+ + 3-4-dihydroxy-2-butanone4-phosphate  (cytosol)

Subsystem: Riboflavin metabolism